Pathway: Arginine biosynthesis - Thermococcus sp. AM4
KEGG pathway tha00220
Organism: Thermococcus sp. AM4 (Prokaryotes > Archaea > Methanobacteriota > Thermococcus)
Genes are placed on KEGG's reference pathway by orthology. The organism may not use every step.
Class: Metabolism > Amino acid metabolism

[Reactions]
* N-Acetyl-L-citrulline => L-Citrulline. N-Acetyl-L-citrulline + H2O <=> Acetate + L-Citrulline (R09107, EC 3.5.1.16). Catalysed by acetylornithine deacetylase: TAM4_1545.
* Ammonia => L-Glutamine. ATP + L-Glutamate + Ammonia <=> ADP + Orthophosphate + L-Glutamine (R00253, EC 6.3.1.2). Catalysed by glutamine synthetase: TAM4_1390.
* Carbamoyl phosphate => L-Citrulline. Carbamoyl phosphate + L-Ornithine <=> Orthophosphate + L-Citrulline (R01398, EC 2.1.3.3). Catalysed by ornithine carbamoyltransferase: TAM4_1861.
* N-Acetylornithine => L-Ornithine. N-Acetylornithine + H2O <=> Acetate + L-Ornithine (R00669, EC 3.5.1.16). Catalysed by acetylornithine deacetylase: TAM4_1545.
* L-Glutamate <=> Ammonia. L-Glutamate + NAD+ + H2O <=> 2-Oxoglutarate + Ammonia + NADH + H+ (R00243, EC 1.4.1.3). Catalysed by glutamate dehydrogenase (NAD(P)+): TAM4_369.
* Ammonia <=> Carbamoyl phosphate. ATP + Ammonia + HCO3- <=> ADP + Carbamoyl phosphate + H2O (R00150, EC 2.7.2.2). Catalysed by carbamate kinase: TAM4_1238.
* L-Glutamate <=> Ammonia. L-Glutamate + NADP+ + H2O <=> 2-Oxoglutarate + Ammonia + NADPH + H+ (R00248, EC 1.4.1.3). Catalysed by glutamate dehydrogenase (NAD(P)+): TAM4_369.
* L-Glutamine => Ammonia. L-Glutamine + H2O <=> L-Glutamate + Ammonia (R00256, EC 3.5.1.2). Catalysed by phosphoribosylformylglycinamidine synthase subunit PurQ / glutaminase: TAM4_978.
* 2-Oxoglutarate => L-Glutamate. L-Aspartate + 2-Oxoglutarate <=> Oxaloacetate + L-Glutamate (R00355, EC 2.6.1.1). Catalysed by aspartate aminotransferase: TAM4_36.
